Citrate cycle (TCA cycle) in Gardnerella vaginalis
Subsystem of 2702.94 (emmamglass/bacterialvaginosis_interactions), a genome-scale metabolic model of Gardnerella vaginalis. It holds 7 reactions and 6 genes.
The model file names no subsystems; reactions are grouped by the subsystem or pathway that their identifiers have in BiGG, VMH, KEGG or MetaCyc, so a group may be only a fragment of its pathway.
Identifiers like bcho:BcFMB_07320 are KEGG genes, often of other species, which seem to stand in for this genome's matching genes.

1. Succinate Thiokinase, EC 6.2.1.5
   Succinate + ATP + CoA ⇌ Succinyl-CoA + ADP + Phosphate  (cytosol)
   Genes: bcho:BcFMB_07320 or bbp:BBPR_1009

2. Fumarate Hydratase, EC 4.2.1.2
   L-Malate ⇌ H2O + Fumarate  (cytosol)
   Genes: ccv:CCV52592_0433

3. Citrate Synthase, EC 2.3.3.1, 2.3.3.16, 2.3.3.3
   H2O + Acetyl-CoA + Oxaloacetate → CoA + H+ + Citrate  (cytosol)
   Genes: sgg:SGGBAA2069_c06660

4. Aconitate Hydratase, EC 4.2.1.3, 4.2.1.4
   Citrate ⇌ H2O + cis-Aconitate  (cytosol)
   Genes: sgg:SGGBAA2069_c06650

5. Aconitate Hydratase, Cytoplasmic, Putative / Citrate Hydro-Lyase/Aconitase, Putative, EC 4.2.1.3
   cis-Aconitate + H2O ⇌ Isocitrate  (cytosol)
   Genes: sgg:SGGBAA2069_c06650

6. Isocitrate:Nadp+ Oxidoreductase, EC 1.1.1.42
   NADP + Isocitrate ⇌ NADPH + H+ + Oxalosuccinate  (cytosol)
   Genes: smn:SMA_0653

7. IDH (ambiguous), EC 1.1.1.42, 4.1.1.-
   Oxalosuccinate + H+ → CO2 + 2-Oxoglutarate  (cytosol)
   Genes: smn:SMA_0653